One subsystem of Ustilago Maydis Genome-Scale Metabolic Model (iAMB-RWTH-Aachen/Ustilago_maydis-GEM), a genome-scale metabolic model of Mycosarcoma maydis: 4 reactions and 3 genes.

reaction | equation | compartment | EC | gene rule | PMID
RXN-14575 | oleoyl-CoA + 2 oxygen + 2 H2O + 2 NAD+ + 2 CoA -> 5-cis-tetradecenoyl-CoA + 2 hydrogen peroxide + 2 NADH + 2 acetyl-CoA + 2 H+ | cytoplasm | - | - | -
RXN-14576 | 5-cis-tetradecenoyl-CoA + oxygen -> 2-trans,5-cis-tetradecadienoyl-CoA + hydrogen peroxide | cytoplasm | 1.3.3.6 | (um02028) or (um04324) or (um02208) | -
RXN-14577 | 2-trans,5-cis-tetradecadienoyl-CoA + oxygen + H2O + NAD+ + CoA + H+ -> 3-cis-dodecenoyl-CoA + hydrogen peroxide + NADH + acetyl-CoA | cytoplasm | - | - | -
3-cis-Dodecenoyl-CoA delta3-cis-delta2-trans-isomerase | 3-cis-dodecenoyl-CoA -> 2-trans-dodecenoyl-CoA | cytoplasm | 5.3.3.8 | - | -

Genes: um02028, um04324, um02208

Subsystem: oleate beta-oxidation (isomerase-dependent, yeast)